One subsystem of Model Exported from COBRA Toolbox (hongzhonglu/yeast_GEM_multi_omics_analysis), a genome-scale metabolic model of Saccharomyces cerevisiae S288C: 10 reactions and 11 genes.

1. 2-dehydropantoate 2-reductase
   2-dehydropantoate + H+ + NADPH -> (R)-pantoate + NADP(+)  (cytoplasm)
   Genes: PAN5 [YHR063C]

2. pantothenate synthase
   (R)-pantoate + ATP + beta-alanine -> (R)-pantothenate + AMP + diphosphate + H+  (cytoplasm)
   Genes: PAN6 [YIL145C]

3. pantothenate kinase
   (R)-pantothenate + ATP -> (R)-4'-phosphopantothenic acid + ADP + H+  (cytoplasm)
   Genes: CAB1 [YDR531W]

4. phosphopantothenate-cysteine ligase
   (R)-4'-phosphopantothenic acid + CTP + L-cysteine -> CMP + diphosphate + H+ + N-[(R)-4-phosphonopantothenoyl]-L-cysteine  (cytoplasm)
   Genes: CAB2 [YIL083C]

5. phosphopantothenoylcysteine decarboxylase
   H+ + N-[(R)-4-phosphonopantothenoyl]-L-cysteine -> CO2 + pantetheine 4'-phosphate  (cytoplasm)
   Genes: CAB3 [YKL088W] and SIS2 [YKR072C] and VHS3 [YOR054C]

6. pantetheine-phosphate adenylyltransferase
   ATP + H+ + pantetheine 4'-phosphate -> 3'-dephospho-CoA + diphosphate  (cytoplasm)
   Genes: CAB4 [YGR277C]

7. dephospho-CoA kinase
   3'-dephospho-CoA + ATP -> ADP + CoA + H+  (cytoplasm)
   Genes: CAB5 [YDR196C]

8. 3-methyl-2-oxobutanoate hydroxymethyltransferase
   3-methyl-2-oxobutanoate + 5,10-methylenetetrahydrofolate + H2O -> 2-dehydropantoate + THF  (cytoplasm)
   Genes: ECM31 [YBR176W]

9. acyl carrier protein synthase
   CoA + H2O -> adenosine 3',5'-bismonophosphate + 2 H+ + pantetheine 4'-phosphate  (cytoplasm)
   Genes: PPT2 [YPL148C]

10. panthetheine-phosphate adenylyltransferase
   ATP + H+ + pantetheine 4'-phosphate -> 3'-dephospho-CoA + diphosphate  (cytoplasm)

Genes: PAN5, ECM31, PPT2, CAB4, CAB1, PAN6, CAB2, CAB3, SIS2, VHS3, CAB5

Subsystem: Pantothenate and coa biosynthesis